Valine, leucine and isoleucine biosynthesis in Streptococcus suis ST1
Subsystem of Path2Models BMID000000142129, a genome-scale metabolic model of Streptococcus suis ST1. It holds 24 reactions and 11 genes.
The model assigns no subsystems; reactions are grouped by the KEGG pathway of their KEGG reaction, so a group may be only a fragment of its pathway. Arrows are two-way because the pipeline did not curate directions.

1. R03898 (MNXR15483_i), EC 4.2.1.35
   H2O + citraconate(2-) <=> D-erythro-3-methylmalate(2-)  (intracellular)
   Genes: SSUST1_1840 or SSUST1_1841
   KEGG R03898

2. (2R,3S)-3-methylmalate:NAD+ oxidoreductase (MNXR14719_i), EC 1.1.1.85, 1.1.1.n5
   NADH(2-) + CO(2) + 2-oxobutanoate <=> D-erythro-3-methylmalate(2-) + NAD(+)  (intracellular)
   Genes: SSUST1_1842
   KEGG R00994

3. 3-Isopropylmalate:NAD+ oxidoreductase (MNXR3132_i), EC 1.1.1.85
   H(+) + NADH(2-) + (2S)-2-isopropyl-3-oxosuccinate(2-) <=> NAD(+) + (2R,3S)-3-isopropylmalate(2-)  (intracellular)
   Genes: SSUST1_1842
   KEGG R04426

4. 3-Isopropylmalate hydro-lyase (MNXR3133_i), EC 4.2.1.33
   (2R,3S)-3-isopropylmalate(2-) <=> 2-isopropylmaleate(2-) + H2O  (intracellular)
   Genes: SSUST1_1840 or SSUST1_1841
   KEGG R04001

5. 2-Isopropylmalate hydro-lyase (MNXR3134_i), EC 4.2.1.33
   (2S)-2-isopropylmalate(2-) <=> 2-isopropylmaleate(2-) + H2O  (intracellular)
   Genes: SSUST1_1840 or SSUST1_1841
   KEGG R03968

6. L-leucine:NAD+ oxidoreductase (deaminating) (MNXR5732_i), EC 1.4.1.9
   H(+) + NADH(2-) + NH4(+) + 4-methyl-2-oxopentanoate <=> L-leucine zwitterion + H2O + NAD(+)  (intracellular)
   Genes: SSUST1_1064
   KEGG R01088

7. L-Leucine:2-oxoglutarate aminotransferase (MNXR31792_i), EC 2.6.1.42, 2.6.1.6, 2.6.1.67
   4-methyl-2-oxopentanoate + L-glutamate <=> L-leucine zwitterion + 2-oxoglutarate  (intracellular)
   Genes: SSUST1_1064
   KEGG R01090

8. L-Valine:2-oxoglutarate aminotransferase (MNXR32586_i), EC 2.6.1.42, 2.6.1.6
   3-methyl-2-oxobutanoate + L-glutamate <=> L-valine zwitterion + 2-oxoglutarate  (intracellular)
   Genes: SSUST1_1064 or SSUST1_0353
   KEGG R01214

9. L-Isoleucine:2-oxoglutarate aminotransferase (MNXR31743_i), EC 2.6.1.42, 2.6.1.67
   2-oxoglutarate + L-isoleucine zwitterion <=> (S)-3-methyl-2-oxovalerate + L-glutamate  (intracellular)
   Genes: SSUST1_1064
   KEGG R02199

10. (R)-2,3-Dihydroxy-3-methylpentanoate hydro-lyase (MNXR1536_i), EC 4.2.1.9
   H2O + (S)-3-methyl-2-oxovalerate <=> (2R,3R)-2,3-dihydroxy-3-methylpentanoate  (intracellular)
   Genes: SSUST1_1778
   KEGG R05070

11. (R)-2,3-Dihydroxy-3-methylpentanoate:NADP+ oxidoreductase (isomerizing) (MNXR15892_i), EC 1.1.1.86
   H(+) + (R)-3-hydroxy-3-methyl-2-oxopentanoate + NADPH <=> (2R,3R)-2,3-dihydroxy-3-methylpentanoate + NADP(+)  (intracellular)
   Genes: SSUST1_1772
   KEGG R05068

12. (R)-2,3-Dihydroxy-3-methylbutanoate:NADP+ oxidoreductase (isomerizing) (MNXR15675_i), EC 1.1.1.86
   H(+) + 3-hydroxy-3-methyl-2-oxobutanoate + NADPH <=> NADP(+) + 2,3-dihydroxy-3-methylbutanoate  (intracellular)
   Genes: SSUST1_1772
   KEGG R04440

13. 2,3-Dihydroxy-3-methylbutanoate hydro-lyase (MNXR1535_i), EC 4.2.1.9
   2,3-dihydroxy-3-methylbutanoate <=> H2O + 3-methyl-2-oxobutanoate  (intracellular)
   Genes: SSUST1_1778
   KEGG R01209, R04441

14. acetyl-CoA:3-methyl-2-oxobutanoate C-acetyltransferase (thioester-hydrolysing, carboxymethyl-forming) (MNXR3135_i), EC 2.3.3.13, 4.1.3.12
   H2O + acetyl-CoA(4-) + 3-methyl-2-oxobutanoate <=> H(+) + CoA + (2S)-2-isopropylmalate(2-)  (intracellular)
   Genes: SSUST1_1843
   KEGG R01213

15. L-Valine:pyruvate aminotransferase (MNXR5342_i), EC 2.6.1.66
   3-methyl-2-oxobutanoate + L-alanine zwitterion <=> L-valine zwitterion + pyruvate  (intracellular)
   Genes: SSUST1_0353 or SSUST1_1064
   KEGG R01215

16. pyruvate:2-oxobutanoate acetaldehydetransferase (decarboxylating) (MNXR385_i), EC 2.2.1.6, 4.1.3.18
   H(+) + 2-oxobutanoate + pyruvate <=> (S)-2-hydroxy-2-ethyl-3-oxobutanoate + CO(2)  (intracellular)
   Genes: SSUST1_1773 or SSUST1_1774
   KEGG R08648

17. (S)-2-Aceto-2-hydroxybutanoate:NADP+ oxidoreductase (isomerizing) (MNXR15893_i), EC 1.1.1.86, 5.4.99.3
   (S)-2-hydroxy-2-ethyl-3-oxobutanoate <=> (R)-3-hydroxy-3-methyl-2-oxopentanoate  (intracellular)
   Genes: SSUST1_1772
   KEGG R05069

18. pyruvate:pyruvate acetaldehydetransferase (decarboxylating) (MNXR392_i), EC 2.2.1.6, 4.1.3.18
   H(+) + 2 pyruvate <=> CO(2) + 2-acetyllactate  (intracellular)
   Genes: SSUST1_1773 or SSUST1_1774
   KEGG R00006, R00226

19. 2-Acetolactate methylmutase (MNXR6714_i), EC 1.1.1.86, 5.4.99.3
   3-hydroxy-3-methyl-2-oxobutanoate <=> 2-acetyllactate  (intracellular)
   Genes: SSUST1_1772
   KEGG R03052, R05071

20. R01652 (MNXR3962_i), EC 1.1.1.85
   H(+) + (2S)-2-isopropyl-3-oxosuccinate(2-) <=> CO(2) + 4-methyl-2-oxopentanoate  (intracellular)
   Genes: SSUST1_1842
   KEGG R01652

21. L-Valine:NAD+ oxidoreductase(deaminating) (MNXR14818_i), EC 1.4.1.23, 1.4.1.9
   H(+) + NADH(2-) + NH4(+) + 3-methyl-2-oxobutanoate <=> L-valine zwitterion + H2O + NAD(+)  (intracellular)
   Genes: SSUST1_0353 or SSUST1_1064
   KEGG R01434

22. L-Isoleucine:NAD+ oxidoreductase(deaminating) (MNXR14982_i), EC 1.4.1.9
   H2O + L-isoleucine zwitterion + NAD(+) <=> H(+) + NADH(2-) + NH4(+) + (S)-3-methyl-2-oxovalerate  (intracellular)
   Genes: SSUST1_1064
   KEGG R02196

23. L-threonine ammonia-lyase (2-oxobutanoate-forming) (MNXR5058_i), EC 4.3.1.19
   NH4(+) + 2-oxobutanoate <=> L-threonine zwitterion  (intracellular)
   Genes: SSUST1_1771
   KEGG R00996

24. (R)-2-Methylmalate hydro-lyase (MNXR7636_i), EC 4.2.1.35
   H2O + citraconate(2-) <=> D-citramalate(2-)  (intracellular)
   Genes: SSUST1_1840 or SSUST1_1841
   KEGG R03896

Genes: SSUST1_1771, SSUST1_1064, SSUST1_0353, SSUST1_1840, SSUST1_1841, SSUST1_1842, SSUST1_1772, SSUST1_1843, SSUST1_1778, SSUST1_1773, SSUST1_1774